SRR9222262.asm1 (Gibbons-Lab/2021_microbiome_course_data): Phenylalanine, tyrosine and tryptophan biosynthesis
Organism: an organism or community that the file does not name
6 reactions and 4 genes.
The model file names no subsystems; reactions are grouped by the subsystem or pathway that their identifiers have in BiGG, VMH, KEGG or MetaCyc, so a group may be only a fragment of its pathway.

reaction | equation | compartment | EC | gene rule | PMID
Anthranilate synthase 2 | Chorismate + Ammonium → Anthranilate + H2O + H+ + Pyruvate | cytosol | 4.1.3.27 | k141_74_692 or k141_74_693 or (k141_74_692 and k141_74_693) | -
Prephenate transaminase | L-Glutamate + H+ + Prephenate ⇌ L-Arogenate + 2-Oxoglutarate | cytosol | - | - | -
L-Arogenate hydro-lyase | L-Arogenate → CO2 + H2O + L-Phenylalanine | cytosol | 4.2.1.51, 4.2.1.91 | k141_76_19 | -
ARNO | L-Arogenate + Nicotinamide adenine dinucleotide → CO2 + H+ + Nicotinamide adenine dinucleotide - reduced + L-Tyrosine | cytosol | - | - | -
Quinate dehydrogenase  NADP | Nicotinamide adenine dinucleotide phosphate + Quinate ⇌ 3-Dehydroquinate + H+ + Nicotinamide adenine dinucleotide phosphate - reduced | cytosol | - | k141_68_145 | -
SKDH_1 | 3-Dehydroshikimate + H+ + Nicotinamide adenine dinucleotide - reduced → Nicotinamide adenine dinucleotide + Shikimate | cytosol | - | - | -